Path2Models BMID000000142799: Tyrosine metabolism
Organism: Lactobacillus buchneri CD034
9 reactions and 9 genes.
The model assigns no subsystems; reactions are grouped by the KEGG pathway of their KEGG reaction, so a group may be only a fragment of its pathway. Arrows are two-way because the pipeline did not curate directions.

- 2 H(+) + succinate(2-) + NADPH <=> 4-oxobutanoate + H2O + NADP(+) in the intracellular. Succinate-semialdehyde:NADP+ oxidoreductase (EC 1.2.1.16, 1.2.1.79), encoded by LBUCD034_0389.
- 2 H(+) + NADH(2-) + succinate(2-) <=> 4-oxobutanoate + H2O + NAD(+) in the intracellular. Succinate-semialdehyde:NAD+ oxidoreductase (EC 1.2.1.16, 1.2.1.24), encoded by LBUCD034_0389.
- 3,4-dihydroxyphenylethyleneglycol + NAD(+) <=> H(+) + NADH(2-) + 3,4-dihydroxymandelaldehyde in the intracellular. 3,4-dihydroxyphenylethyleneglycol:NAD+ oxidoreductase (EC 1.1.1.1), encoded by LBUCD034_1321 or LBUCD034_1453 or LBUCD034_2244.
- H(+) + NADH(2-) + (4-hydroxyphenyl)acetaldehyde <=> 2-(4-hydroxyphenyl)ethanol + NAD(+) in the intracellular. 4-Hydroxyphenylethanol:NAD+ oxidoreductase (EC 1.1.1.1, 1.1.1.90), encoded by LBUCD034_0155 or LBUCD034_0872.
- 2-oxohept-3-enedioate + H2O <=> 4-hydroxy-2-ketopimelate in the intracellular. R04895 (EC 4.2.1.-), encoded by LBUCD034_0847.
- H2O + 2-Oxohept-3-enedioate <=> 4-hydroxy-2-ketopimelate in the intracellular. R04131 (EC 4.2.1.-), encoded by LBUCD034_0847.
- 2-oxoglutarate + L-tyrosine zwitterion <=> 3-(4-hydroxyphenyl)pyruvate + L-glutamate in the intracellular. L-tyrosine:2-oxoglutarate aminotransferase (EC 2.6.1.1, 2.6.1.5, 2.6.1.57, 2.6.1.9), encoded by LBUCD034_0764 or LBUCD034_1875.
- H(+) + H2O + dioxygen + L-tyrosine zwitterion <=> H(+) + NH4(+) + 3-(4-hydroxyphenyl)pyruvate + hydrogen peroxide in the intracellular. L-Tyrosine:oxygen oxidoreductase (deaminating) (EC 1.4.3.2), encoded by LBUCD034_0764 or LBUCD034_1875.
- pyruvate + L-tyrosine zwitterion <=> 3-(4-hydroxyphenyl)pyruvate + L-alanine zwitterion in the intracellular. L-tyrosine:pyruvate aminotransferase (EC 2.6.1.58), encoded by LBUCD034_0764 or LBUCD034_1875.